The Consensus Genome-Scale Metabolic Model of Yeast (hongzhonglu/digital_cell_course): Transport [c, vm]
Organism: Saccharomyces cerevisiae S288C
13 reactions.

reaction | equation | compartment | EC | gene rule | PMID
H2O transport, cytoplasm-vacuolar membrane | H2O [cytoplasm] <-> H2O [vacuolar membrane] | several | - | - | -
H+ transport, cytoplasm-vacuolar membrane | H+ [cytoplasm] <-> H+ [vacuolar membrane] | several | - | - | -
ATP transport, cytoplasm-vacuolar membrane | ATP [cytoplasm] <-> ATP [vacuolar membrane] | several | - | - | -
ADP transport, cytoplasm-vacuolar membrane | ADP [cytoplasm] <-> ADP [vacuolar membrane] | several | - | - | -
carbon dioxide transport, cytoplasm-vacuolar membrane | CO2 [cytoplasm] <-> CO2 [vacuolar membrane] | several | - | - | -
1-phosphatidyl-1D-myo-inositol 3,5-bisphosphate (1-16:0, 2-16:1) transport, vacuolar membrane-cytoplasm | 1-phosphatidyl-1D-myo-inositol 3,5-bisphosphate (1-16:0, 2-16:1) [vacuolar membrane] <-> 1-phosphatidyl-1D-myo-inositol 3,5-bisphosphate (1-16:0, 2-16:1) [cytoplasm] | several | - | - | -
1-phosphatidyl-1D-myo-inositol 3,5-bisphosphate (1-16:1, 2-16:1) transport, vacuolar membrane-cytoplasm | 1-phosphatidyl-1D-myo-inositol 3,5-bisphosphate (1-16:1, 2-16:1) [vacuolar membrane] <-> 1-phosphatidyl-1D-myo-inositol 3,5-bisphosphate (1-16:1, 2-16:1) [cytoplasm] | several | - | - | -
1-phosphatidyl-1D-myo-inositol 3,5-bisphosphate (1-18:0, 2-16:1) transport, vacuolar membrane-cytoplasm | 1-phosphatidyl-1D-myo-inositol 3,5-bisphosphate (1-18:0, 2-16:1) [vacuolar membrane] <-> 1-phosphatidyl-1D-myo-inositol 3,5-bisphosphate (1-18:0, 2-16:1) [cytoplasm] | several | - | - | -
1-phosphatidyl-1D-myo-inositol 3,5-bisphosphate (1-18:1, 2-16:1) transport, vacuolar membrane-cytoplasm | 1-phosphatidyl-1D-myo-inositol 3,5-bisphosphate (1-18:1, 2-16:1) [vacuolar membrane] <-> 1-phosphatidyl-1D-myo-inositol 3,5-bisphosphate (1-18:1, 2-16:1) [cytoplasm] | several | - | - | -
1-phosphatidyl-1D-myo-inositol 3,5-bisphosphate (1-16:0, 2-18:1) transport, vacuolar membrane-cytoplasm | 1-phosphatidyl-1D-myo-inositol 3,5-bisphosphate (1-16:0, 2-18:1) [vacuolar membrane] <-> 1-phosphatidyl-1D-myo-inositol 3,5-bisphosphate (1-16:0, 2-18:1) [cytoplasm] | several | - | - | -
1-phosphatidyl-1D-myo-inositol 3,5-bisphosphate (1-16:1, 2-18:1) transport, vacuolar membrane-cytoplasm | 1-phosphatidyl-1D-myo-inositol 3,5-bisphosphate (1-16:1, 2-18:1) [vacuolar membrane] <-> 1-phosphatidyl-1D-myo-inositol 3,5-bisphosphate (1-16:1, 2-18:1) [cytoplasm] | several | - | - | -
1-phosphatidyl-1D-myo-inositol 3,5-bisphosphate (1-18:0, 2-18:1) transport, vacuolar membrane-cytoplasm | 1-phosphatidyl-1D-myo-inositol 3,5-bisphosphate (1-18:0, 2-18:1) [vacuolar membrane] <-> 1-phosphatidyl-1D-myo-inositol 3,5-bisphosphate (1-18:0, 2-18:1) [cytoplasm] | several | - | - | -
1-phosphatidyl-1D-myo-inositol 3,5-bisphosphate (1-18:1, 2-18:1) transport, vacuolar membrane-cytoplasm | 1-phosphatidyl-1D-myo-inositol 3,5-bisphosphate (1-18:1, 2-18:1) [vacuolar membrane] <-> 1-phosphatidyl-1D-myo-inositol 3,5-bisphosphate (1-18:1, 2-18:1) [cytoplasm] | several | - | - | -